One subsystem of Model Exported from COBRA Toolbox (sybirg/S12_gem), a genome-scale metabolic model of an organism or community that the file does not name: 8 reactions and 12 genes.

1. fumarase;fumarate hydratase;fumarase C;fumarase A;fumarase B
   (S)-malate <-> fumarate + H2O  (unknownCompartment1)
   Genes: RPPX_RS04395 or RPPX_RS04625 or RPPX_RS16225

2. citrate hydro-lyase;citrate dehydratase;citrate hydro-lyase (cis-aconitate-forming);aconitase;aconitate hydratase;Cytoplasmic aconitate hydratase
   citrate <-> cis-aconitate + H2O  (unknownCompartment1)
   Genes: RPPX_RS17900 or RPPX_RS18895 or RPPX_RS18910

3. D-threo-isocitrate hydro-lyase (cis-aconitate-forming);aconitate hydratase;aconitase
   cis-aconitate + H2O <-> D-threo-isocitrate  (unknownCompartment1)
   Genes: RPPX_RS17900 or RPPX_RS18895 or RPPX_RS18910

4. isocitrate dehydrogenase;NADP-dependent isocitrate dehydrogenase;NADP+-dependent isocitrate dehydrogenase
   NADP+ + D-threo-isocitrate <-> 2-oxoglutarate + CO2 + NADPH  (unknownCompartment1)
   Genes: RPPX_RS00390

5. succinyl-CoA synthetase (ADP-forming);succinate-CoA ligase;Succinyl-CoA ligase;succinyl-CoA ligase
   ATP + CoA + succinate <-> ADP + phosphate + succinyl-CoA  (unknownCompartment1)
   Genes: RPPX_RS01045 or RPPX_RS01050

6. phosphoenolpyruvate synthetase;pyruvate, water dikinase
   ATP + pyruvate + H2O <-> AMP + phosphoenolpyruvate + 2 H+ + phosphate  (unknownCompartment1)
   Genes: RPPX_RS17750

7. phosphoenolpyruvate carboxylase
   hydrogencarbonate + phosphoenolpyruvate -> oxaloacetate + phosphate  (unknownCompartment1)
   Genes: RPPX_RS15245

8. malate dehydrogenase;malate dehydrogenase (NAD-linked);malate dehydrogenase (NAD)
   (S)-malate + NAD+ <-> NADH + oxaloacetate + H+  (unknownCompartment1)
   Genes: RPPX_RS05905

Genes: RPPX_RS04395, RPPX_RS04625, RPPX_RS16225, RPPX_RS17900, RPPX_RS18895, RPPX_RS18910, RPPX_RS00390, RPPX_RS01045, RPPX_RS01050, RPPX_RS17750, RPPX_RS15245, RPPX_RS05905

Subsystem: reductive TCA cycle I